A KEGG organism pathway
Organism: Komagataeibacter sucrofermentans (Prokaryotes > Bacteria > Alphaproteobacteria > Komagataeibacter) (part 1 of 2)
Projected from a reference pathway through KEGG orthologs, so not all of it need apply to this organism.

[Reaction sequence 1]
1. Pyruvate <=> (S)-2-Acetolactate. (S)-2-Acetolactate + CO2 <=> 2 Pyruvate (R00226, EC 2.2.1.6). Catalysed by acetolactate synthase I/II/III large subunit: alsS (ACM0P6_07840), ilvB (ACM0P6_09135); acetolactate synthase I/III small subunit: ilvN (ACM0P6_09130).
2. (S)-2-Acetolactate <=> 3-Hydroxy-3-methyl-2-oxobutanoic acid (R05071, EC 1.1.1.86). Catalysed by ketol-acid reductoisomerase: ilvC (ACM0P6_09125).
3. 3-Hydroxy-3-methyl-2-oxobutanoic acid <=> (R)-2,3-Dihydroxy-3-methylbutanoate. (R)-2,3-Dihydroxy-3-methylbutanoate + NADP+ <=> 3-Hydroxy-3-methyl-2-oxobutanoic acid + NADPH + H+ (R04440, EC 1.1.1.86). Catalysed by ketol-acid reductoisomerase: ilvC.
Alternative to steps 2-3: (S)-2-Acetolactate => (R)-2,3-Dihydroxy-3-methylbutanoate. (R)-2,3-Dihydroxy-3-methylbutanoate + NADP+ <=> (S)-2-Acetolactate + NADPH + H+ (R04439, EC 1.1.1.86). Catalysed by ketol-acid reductoisomerase: ilvC.
4. (R)-2,3-Dihydroxy-3-methylbutanoate <=> 3-Methyl-2-oxobutanoic acid. (R)-2,3-Dihydroxy-3-methylbutanoate <=> 3-Methyl-2-oxobutanoic acid + H2O (R04441, EC 4.2.1.9). Catalysed by dihydroxy-acid dehydratase: ilvD (ACM0P6_11135).
5. 3-Methyl-2-oxobutanoic acid <=> L-Valine. L-Valine + 2-Oxoglutarate <=> 3-Methyl-2-oxobutanoic acid + L-Glutamate (R01214, EC 2.6.1.42). Catalysed by branched-chain amino acid aminotransferase: ACM0P6_09510, ACM0P6_10475.
6. New starting compound: 2-Oxobutanoate <=> (S)-2-Aceto-2-hydroxybutanoate. Pyruvate + 2-Oxobutanoate <=> (S)-2-Aceto-2-hydroxybutanoate + CO2 (R08648, EC 2.2.1.6). Catalysed by acetolactate synthase I/II/III large subunit: alsS, ilvB; acetolactate synthase I/III small subunit: ilvN.
7. (S)-2-Aceto-2-hydroxybutanoate <=> (R)-3-Hydroxy-3-methyl-2-oxopentanoate (R05069, EC 1.1.1.86). Catalysed by ketol-acid reductoisomerase: ilvC.
8. (R)-3-Hydroxy-3-methyl-2-oxopentanoate <=> (R)-2,3-Dihydroxy-3-methylpentanoate. (R)-2,3-Dihydroxy-3-methylpentanoate + NADP+ <=> (R)-3-Hydroxy-3-methyl-2-oxopentanoate + NADPH + H+ (R05068, EC 1.1.1.86). Catalysed by ketol-acid reductoisomerase: ilvC.
9. (R)-2,3-Dihydroxy-3-methylpentanoate <=> (S)-3-Methyl-2-oxopentanoic acid. (R)-2,3-Dihydroxy-3-methylpentanoate <=> (S)-3-Methyl-2-oxopentanoic acid + H2O (R05070, EC 4.2.1.9). Catalysed by dihydroxy-acid dehydratase: ilvD.
10. (S)-3-Methyl-2-oxopentanoic acid <=> L-Isoleucine. L-Isoleucine + 2-Oxoglutarate <=> (S)-3-Methyl-2-oxopentanoic acid + L-Glutamate (R02199, EC 2.6.1.42). Catalysed by branched-chain amino acid aminotransferase: ACM0P6_09510, ACM0P6_10475.

[Reaction sequence 2]
1. 5-Phospho-alpha-D-ribose 1-diphosphate <=> 1-(5-Phospho-D-ribosyl)-ATP. 1-(5-Phospho-D-ribosyl)-ATP + Diphosphate <=> ATP + 5-Phospho-alpha-D-ribose 1-diphosphate (R01071, EC 2.4.2.17). Catalysed by ATP phosphoribosyltransferase: hisG (ACM0P6_07400); ATP phosphoribosyltransferase regulatory subunit: ACM0P6_12300.
2. 1-(5-Phospho-D-ribosyl)-ATP <=> Phosphoribosyl-AMP. 1-(5-Phospho-D-ribosyl)-ATP + H2O <=> Phosphoribosyl-AMP + Diphosphate (R04035, EC 3.6.1.31). Catalysed by phosphoribosyl-ATP pyrophosphohydrolase: ACM0P6_07130, ACM0P6_10595.
3. Phosphoribosyl-AMP <=> 5-(5-Phospho-D-ribosylaminoformimino)-1-(5-phosphoribosyl)-imidazole-4-carboxamide. Phosphoribosyl-AMP + H2O <=> 5-(5-Phospho-D-ribosylaminoformimino)-1-(5-phosphoribosyl)-imidazole-4-carboxamide (R04037, EC 3.5.4.19). Catalysed by phosphoribosyl-AMP cyclohydrolase: hisI (ACM0P6_03700).
4. 5-(5-Phospho-D-ribosylaminoformimino)-1-(5-phosphoribosyl)-imidazole-4-carboxamide <=> N-(5'-Phospho-D-1'-ribulosylformimino)-5-amino-1-(5''-phospho-D-ribosyl)-4-imidazolecarboxamide (R04640, EC 5.3.1.16). Catalysed by phosphoribosylformimino-5-aminoimidazole carboxamide ribotide isomerase: hisA (ACM0P6_07120).
5. N-(5'-Phospho-D-1'-ribulosylformimino)-5-amino-1-(5''-phospho-D-ribosyl)-4-imidazolecarboxamide <=> D-erythro-1-(Imidazol-4-yl)glycerol 3-phosphate. N-(5'-Phospho-D-1'-ribulosylformimino)-5-amino-1-(5''-phospho-D-ribosyl)-4-imidazolecarboxamide + L-Glutamine <=> D-erythro-1-(Imidazol-4-yl)glycerol 3-phosphate + 1-(5'-Phosphoribosyl)-5-amino-4-imidazolecarboxamide + L-Glutamate (R04558, EC 4.3.2.10). Catalysed by imidazole glycerol-phosphate synthase subunit HisF: hisF (ACM0P6_07125); imidazole glycerol-phosphate synthase subunit HisH: hisH (ACM0P6_07115).
6. D-erythro-1-(Imidazol-4-yl)glycerol 3-phosphate <=> 3-(Imidazol-4-yl)-2-oxopropyl phosphate. D-erythro-1-(Imidazol-4-yl)glycerol 3-phosphate <=> 3-(Imidazol-4-yl)-2-oxopropyl phosphate + H2O (R03457, EC 4.2.1.19). Catalysed by imidazoleglycerol-phosphate dehydratase: hisB (ACM0P6_07105).
7. 3-(Imidazol-4-yl)-2-oxopropyl phosphate <=> L-Histidinol phosphate. L-Histidinol phosphate + 2-Oxoglutarate <=> 3-(Imidazol-4-yl)-2-oxopropyl phosphate + L-Glutamate (R03243, EC 2.6.1.9). Catalysed by histidinol-phosphate aminotransferase: hisC (ACM0P6_00610), hisC (ACM0P6_10875).
8. L-Histidinol phosphate <=> L-Histidinol. L-Histidinol phosphate + H2O <=> L-Histidinol + Orthophosphate (R03013, EC 3.1.3.15). Catalysed by histidinol-phosphatase: ACM0P6_03180.
9. L-Histidinol <=> L-Histidinal. L-Histidinol + NAD+ <=> L-Histidinal + NADH + H+ (R03012, EC 1.1.1.23). Catalysed by histidinol dehydrogenase: hisD (ACM0P6_07405).
10. L-Histidinal <=> L-Histidine. L-Histidinal + H2O + NAD+ <=> L-Histidine + NADH + H+ (R01163, EC 1.1.1.23). Catalysed by histidinol dehydrogenase: hisD.

[Reaction sequence 3]
1. Phosphoenolpyruvate + D-Erythrose 4-phosphate <=> 2-Dehydro-3-deoxy-D-arabino-heptonate 7-phosphate. Phosphoenolpyruvate + D-Erythrose 4-phosphate + H2O <=> 2-Dehydro-3-deoxy-D-arabino-heptonate 7-phosphate + Orthophosphate (R01826, EC 2.5.1.54). Catalysed by 3-deoxy-7-phosphoheptulonate synthase: ACM0P6_12475.
2. 2-Dehydro-3-deoxy-D-arabino-heptonate 7-phosphate <=> 3-Dehydroquinate. 2-Dehydro-3-deoxy-D-arabino-heptonate 7-phosphate <=> 3-Dehydroquinate + Orthophosphate (R03083, EC 4.2.3.4). Catalysed by shikimate kinase / 3-dehydroquinate synthase: aroB (ACM0P6_12570).
3. 3-Dehydroquinate <=> 3-Dehydroshikimate. 3-Dehydroquinate <=> 3-Dehydroshikimate + H2O (R03084, EC 4.2.1.10). Catalysed by 3-dehydroquinate dehydratase II: aroQ (ACM0P6_10070).
4. 3-Dehydroshikimate <=> Shikimate. Shikimate + NADP+ <=> 3-Dehydroshikimate + NADPH + H+ (R02413, EC 1.1.1.25). Catalysed by shikimate dehydrogenase: ACM0P6_00095.
5. Shikimate <=> Shikimate 3-phosphate. ATP + Shikimate <=> ADP + Shikimate 3-phosphate (R02412, EC 2.7.1.71). Catalysed by shikimate kinase / 3-dehydroquinate synthase: aroB.
6. Shikimate 3-phosphate <=> 5-O-(1-Carboxyvinyl)-3-phosphoshikimate. Phosphoenolpyruvate + Shikimate 3-phosphate <=> Orthophosphate + 5-O-(1-Carboxyvinyl)-3-phosphoshikimate (R03460, EC 2.5.1.19). Catalysed by 3-phosphoshikimate 1-carboxyvinyltransferase: aroA (ACM0P6_06405).
7. 5-O-(1-Carboxyvinyl)-3-phosphoshikimate <=> Chorismate. 5-O-(1-Carboxyvinyl)-3-phosphoshikimate <=> Chorismate + Orthophosphate (R01714, EC 4.2.3.5). Catalysed by chorismate synthase: aroC (ACM0P6_03340).

[Reaction sequence 4]
1. Chorismate <=> Anthranilate. Chorismate + Ammonia <=> Anthranilate + Pyruvate + H2O (R00985, EC 4.1.3.27). Catalysed by anthranilate synthase component I: trpE (ACM0P6_04470); anthranilate synthase component II: ACM0P6_04465. Alternatively: Chorismate + L-Glutamine <=> Anthranilate + Pyruvate + L-Glutamate (R00986, EC 4.1.3.27). Catalysed by anthranilate synthase component I: trpE; anthranilate synthase component II: ACM0P6_04465.
2. Anthranilate <=> N-(5-Phospho-D-ribosyl)anthranilate. N-(5-Phospho-D-ribosyl)anthranilate + Diphosphate <=> Anthranilate + 5-Phospho-alpha-D-ribose 1-diphosphate (R01073, EC 2.4.2.18). Catalysed by anthranilate phosphoribosyltransferase: trpD (ACM0P6_04460).
3. N-(5-Phospho-D-ribosyl)anthranilate <=> 1-(2-Carboxyphenylamino)-1-deoxy-D-ribulose 5-phosphate (R03509, EC 5.3.1.24). Catalysed by phosphoribosylanthranilate isomerase: ACM0P6_10000.
4. 1-(2-Carboxyphenylamino)-1-deoxy-D-ribulose 5-phosphate <=> Indoleglycerol phosphate. 1-(2-Carboxyphenylamino)-1-deoxy-D-ribulose 5-phosphate <=> Indoleglycerol phosphate + CO2 + H2O (R03508, EC 4.1.1.48). Catalysed by indole-3-glycerol phosphate synthase: trpC (ACM0P6_04455).
5. Indoleglycerol phosphate <=> L-Tryptophan. L-Serine + Indoleglycerol phosphate <=> L-Tryptophan + D-Glyceraldehyde 3-phosphate + H2O (R02722, EC 4.2.1.20). Catalysed by tryptophan synthase alpha chain: trpA (ACM0P6_09785); tryptophan synthase beta chain: trpB (ACM0P6_09790).

[Reaction sequence 5]
1. L-Aspartate <=> 4-Phospho-L-aspartate. ATP + L-Aspartate <=> ADP + 4-Phospho-L-aspartate (R00480, EC 2.7.2.4). Catalysed by aspartate kinase: ACM0P6_03550.
2. 4-Phospho-L-aspartate <=> L-Aspartate 4-semialdehyde. L-Aspartate 4-semialdehyde + Orthophosphate + NADP+ <=> 4-Phospho-L-aspartate + NADPH + H+ (R02291, EC 1.2.1.11). Catalysed by aspartate-semialdehyde dehydrogenase: ACM0P6_10315.
3. L-Aspartate 4-semialdehyde <=> L-Homoserine. L-Homoserine + NAD+ <=> L-Aspartate 4-semialdehyde + NADH + H+ (R01773, EC 1.1.1.3). Catalysed by homoserine dehydrogenase: ACM0P6_07500. Alternatively: L-Homoserine + NADP+ <=> L-Aspartate 4-semialdehyde + NADPH + H+ (R01775, EC 1.1.1.3). Catalysed by homoserine dehydrogenase: ACM0P6_07500.
4. L-Homoserine <=> O-Phospho-L-homoserine. ATP + L-Homoserine <=> ADP + O-Phospho-L-homoserine (R01771, EC 2.7.1.39). Catalysed by homoserine kinase type II: ACM0P6_05525.
5. O-Phospho-L-homoserine <=> L-Threonine. O-Phospho-L-homoserine + H2O <=> L-Threonine + Orthophosphate (R01466, EC 4.2.3.1). Catalysed by threonine synthase: thrC (ACM0P6_12955).

[Reaction sequence 6]
1. 3-Methyl-2-oxobutanoic acid + Acetyl-CoA <=> alpha-Isopropylmalate. alpha-Isopropylmalate + CoA <=> Acetyl-CoA + 3-Methyl-2-oxobutanoic acid + H2O (R01213, EC 2.3.3.13). Catalysed by 2-isopropylmalate synthase: ACM0P6_11875.
2. alpha-Isopropylmalate <=> (2R,3S)-3-Isopropylmalate. alpha-Isopropylmalate <=> 2-Isopropylmaleate + H2O (R03968, EC 4.2.1.33). Catalysed by 3-isopropylmalate/(R)-2-methylmalate dehydratase large subunit: leuC (ACM0P6_05455); 3-isopropylmalate/(R)-2-methylmalate dehydratase small subunit: leuD (ACM0P6_05450). Then: (2R,3S)-3-Isopropylmalate <=> 2-Isopropylmaleate + H2O (R04001, EC 4.2.1.33). Catalysed by 3-isopropylmalate/(R)-2-methylmalate dehydratase large subunit: leuC; 3-isopropylmalate/(R)-2-methylmalate dehydratase small subunit: leuD.
3. (2R,3S)-3-Isopropylmalate => 4-Methyl-2-oxopentanoate. (2R,3S)-3-Isopropylmalate + NAD+ <=> (2S)-2-Isopropyl-3-oxosuccinate + NADH + H+ (R04426, EC 1.1.1.85). Catalysed by 3-isopropylmalate dehydrogenase: leuB (ACM0P6_05445). Then: 4-Methyl-2-oxopentanoate + CO2 <=> (2S)-2-Isopropyl-3-oxosuccinate (R01652). Non-enzymatic.

[Reaction sequence 7]
1. D-Glucose 1-phosphate <=> dTDP-glucose. dTTP + D-Glucose 1-phosphate <=> Diphosphate + dTDP-glucose (R02328, EC 2.7.7.24). Catalysed by glucose-1-phosphate thymidylyltransferase: rfbA (ACM0P6_13905).
2. dTDP-glucose <=> dTDP-4-oxo-6-deoxy-D-glucose. dTDP-glucose <=> dTDP-4-oxo-6-deoxy-D-glucose + H2O (R06513, EC 4.2.1.46). Catalysed by dTDP-glucose 4,6-dehydratase: rfbB (ACM0P6_13900).
3. dTDP-4-oxo-6-deoxy-D-glucose <=> dTDP-4-dehydro-beta-L-rhamnose (R06514, EC 5.1.3.13). Catalysed by dTDP-4-dehydrorhamnose 3,5-epimerase: rfbC (ACM0P6_09590), rfbC (ACM0P6_13805).
4. dTDP-4-dehydro-beta-L-rhamnose <=> dTDP-L-rhamnose. dTDP-L-rhamnose + NADP+ <=> dTDP-4-dehydro-beta-L-rhamnose + NADPH + H+ (R02777, EC 1.1.1.133). Catalysed by dTDP-4-dehydrorhamnose reductase: rfbD (ACM0P6_13800).

[Reaction sequence 8 (genes listed for only part of it)]
1. GTP <=> 2,5-Diamino-6-(5-phospho-D-ribosylamino)pyrimidin-4(3H)-one. GTP + 4 H2O <=> Formate + 2,5-Diamino-6-(5-phospho-D-ribosylamino)pyrimidin-4(3H)-one + 2 Orthophosphate (R00425, EC 3.5.4.25). Catalysed by 3,4-dihydroxy 2-butanone 4-phosphate synthase / GTP cyclohydrolase II: ribB (ACM0P6_09360).
2. 2,5-Diamino-6-(5-phospho-D-ribosylamino)pyrimidin-4(3H)-one <=> 5-Amino-6-(5'-phosphoribosylamino)uracil. 2,5-Diamino-6-(5-phospho-D-ribosylamino)pyrimidin-4(3H)-one + H2O <=> 5-Amino-6-(5'-phosphoribosylamino)uracil + Ammonia (R03459, EC 3.5.4.26). Catalysed by diaminohydroxyphosphoribosylaminopyrimidine deaminase / 5-amino-6-(5-phosphoribosylamino)uracil reductase: ribD (ACM0P6_09350).
3. 5-Amino-6-(5'-phosphoribosylamino)uracil <=> 5-Amino-6-(5'-phospho-D-ribitylamino)uracil. 5-Amino-6-(5'-phospho-D-ribitylamino)uracil + NADP+ <=> 5-Amino-6-(5'-phosphoribosylamino)uracil + NADPH + H+ (R03458, EC 1.1.1.193). Catalysed by diaminohydroxyphosphoribosylaminopyrimidine deaminase / 5-amino-6-(5-phosphoribosylamino)uracil reductase: ribD.
4. 5-Amino-6-(5'-phospho-D-ribitylamino)uracil <=> 5-Amino-6-(1-D-ribitylamino)uracil. Reaction R07280. No gene is listed for this step.
5. New starting compound: D-Ribulose 5-phosphate <=> L-3,4-Dihydroxybutan-2-one 4-phosphate. D-Ribulose 5-phosphate <=> L-3,4-Dihydroxybutan-2-one 4-phosphate + Formate (R07281, EC 4.1.99.12). Catalysed by 3,4-dihydroxy 2-butanone 4-phosphate synthase / GTP cyclohydrolase II: ribB.
6. 5-Amino-6-(1-D-ribitylamino)uracil + L-3,4-Dihydroxybutan-2-one 4-phosphate <=> 6,7-Dimethyl-8-(D-ribityl)lumazine. 5-Amino-6-(1-D-ribitylamino)uracil + L-3,4-Dihydroxybutan-2-one 4-phosphate <=> 6,7-Dimethyl-8-(D-ribityl)lumazine + 2 H2O + Orthophosphate (R04457, EC 2.5.1.78). Catalysed by 6,7-dimethyl-8-ribityllumazine synthase: ribH (ACM0P6_09365).
7. 6,7-Dimethyl-8-(D-ribityl)lumazine <=> Riboflavin. 2 6,7-Dimethyl-8-(D-ribityl)lumazine <=> Riboflavin + 5-Amino-6-(1-D-ribitylamino)uracil (R00066, EC 2.5.1.9). Catalysed by riboflavin synthase: ACM0P6_09355.
8. Riboflavin <=> FMN. ATP + Riboflavin <=> ADP + FMN (R00549, EC 2.7.1.26). Catalysed by riboflavin kinase / FMN adenylyltransferase: ACM0P6_07255.
9. FMN <=> FAD. ATP + FMN <=> Diphosphate + FAD (R00161, EC 2.7.7.2). Catalysed by riboflavin kinase / FMN adenylyltransferase: ACM0P6_07255.

[Reaction sequence 9 (genes listed for only part of it)]
1. L-Glutamate <=> L-Glutamyl-tRNA(Glu). tRNA(Glu) + L-Glutamate + ATP <=> L-Glutamyl-tRNA(Glu) + Diphosphate + AMP (R05578, EC 6.1.1.17). Catalysed by glutamyl-tRNA synthetase: gltX (ACM0P6_07155), gltX (ACM0P6_12490).
2. L-Glutamyl-tRNA(Glu) <=> (S)-4-Amino-5-oxopentanoate. Reaction R04109. No gene is listed for this step.
3. (S)-4-Amino-5-oxopentanoate <=> 5-Aminolevulinate. Reaction R02272. No gene is listed for this step.
4. 5-Aminolevulinate <=> Porphobilinogen. 2 5-Aminolevulinate <=> Porphobilinogen + 2 H2O (R00036, EC 4.2.1.24). Catalysed by porphobilinogen synthase: hemB (ACM0P6_03375).
5. Porphobilinogen <=> Hydroxymethylbilane. 4 Porphobilinogen + H2O <=> Hydroxymethylbilane + 4 Ammonia (R00084, EC 2.5.1.61). Catalysed by hydroxymethylbilane synthase: hemC (ACM0P6_13005).
6. Hydroxymethylbilane <=> Uroporphyrinogen III. Hydroxymethylbilane <=> Uroporphyrinogen III + H2O (R03165, EC 4.2.1.75). Catalysed by uroporphyrinogen-III synthase: ACM0P6_13010.
7. Uroporphyrinogen III <=> Coproporphyrinogen III. Uroporphyrinogen III <=> Coproporphyrinogen III + 4 CO2 (R03197, EC 4.1.1.37). Catalysed by uroporphyrinogen decarboxylase: hemE (ACM0P6_09575).
8. Coproporphyrinogen III <=> Protoporphyrinogen IX. Coproporphyrinogen III + Oxygen <=> Protoporphyrinogen IX + 2 CO2 + 2 H2O (R03220, EC 1.3.3.3). Catalysed by coproporphyrinogen III oxidase: hemF (ACM0P6_13050). Alternatively: Coproporphyrinogen III + 2 S-Adenosyl-L-methionine <=> Protoporphyrinogen IX + 2 CO2 + 2 L-Methionine + 2 5'-Deoxyadenosine (R06895, EC 1.3.98.3). Catalysed by oxygen-independent coproporphyrinogen III oxidase: hemN (ACM0P6_09630).
9. Protoporphyrinogen IX => Protoporphyrin. Protoporphyrinogen IX + 3 Acceptor <=> Protoporphyrin + 3 Reduced acceptor (R12605, EC 1.3.99.-). Catalysed by protoporphyrinogen IX oxidase: hemJ (ACM0P6_09565).
10. Protoporphyrin <=> Heme. Protoporphyrin + Fe2+ <=> Heme + 2 H+ (R00310, EC 4.98.1.1). Catalysed by protoporphyrin/coproporphyrin ferrochelatase: hemH (ACM0P6_10025).

[Reaction sequence 10 (genes listed for only part of it)]
1. D-Glyceraldehyde 3-phosphate + Pyruvate <=> 1-Deoxy-D-xylulose 5-phosphate. Pyruvate + D-Glyceraldehyde 3-phosphate <=> 1-Deoxy-D-xylulose 5-phosphate + CO2 (R05636, EC 2.2.1.7). Catalysed by 1-deoxy-D-xylulose-5-phosphate synthase: dxs (ACM0P6_03785), dxs (ACM0P6_07950).
2. 1-Deoxy-D-xylulose 5-phosphate <=> 2-C-Methyl-D-erythritol 4-phosphate. 2-C-Methyl-D-erythritol 4-phosphate + NADP+ <=> 1-Deoxy-D-xylulose 5-phosphate + NADPH + H+ (R05688, EC 1.1.1.267). Catalysed by 1-deoxy-D-xylulose-5-phosphate reductoisomerase: dxr (ACM0P6_12710).
3. 2-C-Methyl-D-erythritol 4-phosphate <=> 4-(Cytidine 5'-diphospho)-2-C-methyl-D-erythritol. 2-C-Methyl-D-erythritol 4-phosphate + CTP <=> 4-(Cytidine 5'-diphospho)-2-C-methyl-D-erythritol + Diphosphate (R05633, EC 2.7.7.60). Catalysed by 2-C-methyl-D-erythritol 4-phosphate cytidylyltransferase / 2-C-methyl-D-erythritol 2,4-cyclodiphosphate synthase: ispF (ACM0P6_12235).
4. 4-(Cytidine 5'-diphospho)-2-C-methyl-D-erythritol <=> 2-Phospho-4-(cytidine 5'-diphospho)-2-C-methyl-D-erythritol. 4-(Cytidine 5'-diphospho)-2-C-methyl-D-erythritol + ATP <=> 2-Phospho-4-(cytidine 5'-diphospho)-2-C-methyl-D-erythritol + ADP (R05634, EC 2.7.1.148). Catalysed by 4-diphosphocytidyl-2-C-methyl-D-erythritol kinase: ACM0P6_07920.
5. 2-Phospho-4-(cytidine 5'-diphospho)-2-C-methyl-D-erythritol <=> 2-C-Methyl-D-erythritol 2,4-cyclodiphosphate. 2-Phospho-4-(cytidine 5'-diphospho)-2-C-methyl-D-erythritol <=> 2-C-Methyl-D-erythritol 2,4-cyclodiphosphate + CMP (R05637, EC 4.6.1.12). Catalysed by 2-C-methyl-D-erythritol 4-phosphate cytidylyltransferase / 2-C-methyl-D-erythritol 2,4-cyclodiphosphate synthase: ispF.
6. 2-C-Methyl-D-erythritol 2,4-cyclodiphosphate <=> 1-Hydroxy-2-methyl-2-butenyl 4-diphosphate. 2-C-Methyl-D-erythritol 2,4-cyclodiphosphate + 2 Reduced ferredoxin <=> 1-Hydroxy-2-methyl-2-butenyl 4-diphosphate + H2O + 2 Oxidized ferredoxin (R08689, EC 1.17.7.1). Catalysed by (E)-4-hydroxy-3-methylbut-2-enyl-diphosphate synthase: ispG (ACM0P6_03535). Alternatively: 1-Hydroxy-2-methyl-2-butenyl 4-diphosphate + H2O + Oxidized flavodoxin <=> 2-C-Methyl-D-erythritol 2,4-cyclodiphosphate + Reduced flavodoxin (R10859, EC 1.17.7.3). Catalysed by (E)-4-hydroxy-3-methylbut-2-enyl-diphosphate synthase: ispG.
7. 1-Hydroxy-2-methyl-2-butenyl 4-diphosphate <=> Isopentenyl diphosphate. 1-Hydroxy-2-methyl-2-butenyl 4-diphosphate + 2 Reduced ferredoxin + 2 H+ <=> Isopentenyl diphosphate + 2 Oxidized ferredoxin + H2O (R05884, EC 1.17.7.4). Catalysed by 4-hydroxy-3-methylbut-2-en-1-yl diphosphate reductase: ispH (ACM0P6_05530).
8. Isopentenyl diphosphate <=> Dimethylallyl diphosphate. Reaction R01123. No gene is listed for this step.

[Reaction sequence 11 (genes listed for only part of it)]
1. L-Aspartate <=> 4-Phospho-L-aspartate. Reaction R00480 (ACM0P6_03550), as in step 1 of reaction sequence 5.
2. 4-Phospho-L-aspartate <=> L-Aspartate 4-semialdehyde. Reaction R02291 (ACM0P6_10315), as in step 2 of reaction sequence 5.
3. L-Aspartate 4-semialdehyde <=> (2S,4S)-4-Hydroxy-2,3,4,5-tetrahydrodipicolinate. L-Aspartate 4-semialdehyde + Pyruvate <=> (2S,4S)-4-Hydroxy-2,3,4,5-tetrahydrodipicolinate + H2O (R10147, EC 4.3.3.7). Catalysed by 4-hydroxy-tetrahydrodipicolinate synthase: dapA (ACM0P6_03200).
4. (2S,4S)-4-Hydroxy-2,3,4,5-tetrahydrodipicolinate <=> 2,3,4,5-Tetrahydrodipicolinate. 2,3,4,5-Tetrahydrodipicolinate + NAD+ + H2O <=> (2S,4S)-4-Hydroxy-2,3,4,5-tetrahydrodipicolinate + NADH + H+ (R04198, EC 1.17.1.8). Catalysed by 4-hydroxy-tetrahydrodipicolinate reductase: dapB (ACM0P6_09705). Alternatively: 2,3,4,5-Tetrahydrodipicolinate + NADP+ + H2O <=> (2S,4S)-4-Hydroxy-2,3,4,5-tetrahydrodipicolinate + NADPH + H+ (R04199, EC 1.17.1.8). Catalysed by 4-hydroxy-tetrahydrodipicolinate reductase: dapB.
5. 2,3,4,5-Tetrahydrodipicolinate <=> LL-2,6-Diaminoheptanedioate. Reaction R07613. No gene is listed for this step.
6. LL-2,6-Diaminoheptanedioate <=> meso-2,6-Diaminoheptanedioate (R02735, EC 5.1.1.7). Catalysed by diaminopimelate epimerase: dapF (ACM0P6_12075).
7. meso-2,6-Diaminoheptanedioate <=> L-Lysine. meso-2,6-Diaminoheptanedioate <=> L-Lysine + CO2 (R00451, EC 4.1.1.20). Catalysed by diaminopimelate decarboxylase: lysA (ACM0P6_00070).

[Reaction sequence 12 (genes listed for only part of it)]
1. L-Glutamyl-tRNA(Glu) <=> (S)-4-Amino-5-oxopentanoate. Reaction R04109. No gene is listed for this step.
2. (S)-4-Amino-5-oxopentanoate <=> 5-Aminolevulinate. Reaction R02272. No gene is listed for this step.
3. 5-Aminolevulinate <=> Porphobilinogen. Reaction R00036 (hemB), as in step 4 of reaction sequence 9.
4. Porphobilinogen <=> Hydroxymethylbilane. Reaction R00084 (hemC), as in step 5 of reaction sequence 9.
5. Hydroxymethylbilane <=> Uroporphyrinogen III. Reaction R03165 (ACM0P6_13010), as in step 6 of reaction sequence 9.
6. Uroporphyrinogen III <=> Precorrin 2. 2 S-Adenosyl-L-methionine + Uroporphyrinogen III <=> 2 S-Adenosyl-L-homocysteine + Precorrin 2 (R03194, EC 2.1.1.107). Catalysed by uroporphyrin-III C-methyltransferase / precorrin-2 dehydrogenase / sirohydrochlorin ferrochelatase: cysG (ACM0P6_08325).
7. Precorrin 2 <=> Sirohydrochlorin. Precorrin 2 + NAD+ <=> Sirohydrochlorin + NADH + H+ (R03947, EC 1.3.1.76). Catalysed by uroporphyrin-III C-methyltransferase / precorrin-2 dehydrogenase / sirohydrochlorin ferrochelatase: cysG.
8. Sirohydrochlorin <=> Siroheme. Siroheme + 2 H+ <=> Fe2+ + Sirohydrochlorin (R02864, EC 4.99.1.4). Catalysed by uroporphyrin-III C-methyltransferase / precorrin-2 dehydrogenase / sirohydrochlorin ferrochelatase: cysG.

[Reaction sequence 13 (genes listed for only part of it)]
1. Chorismate <=> 4-Hydroxybenzoate. Reaction R01302. No gene is listed for this step.
2. 4-Hydroxybenzoate + all-trans-Polyprenyl diphosphate <=> 4-Hydroxy-3-polyprenylbenzoate. all-trans-Polyprenyl diphosphate + 4-Hydroxybenzoate <=> 4-Hydroxy-3-polyprenylbenzoate + Diphosphate (R05000, EC 2.5.1.39). Catalysed by 4-hydroxybenzoate polyprenyltransferase: ubiA (ACM0P6_03650).
3. 4-Hydroxy-3-polyprenylbenzoate <=> 2-Polyprenylphenol. Reaction R04985. No gene is listed for this step.
4. 2-Polyprenylphenol <=> 2-Polyprenyl-6-hydroxyphenol. Reaction R08768. No gene is listed for this step.
5. 2-Polyprenyl-6-hydroxyphenol <=> 2-Polyprenyl-6-methoxyphenol. 2-Polyprenyl-6-hydroxyphenol + S-Adenosyl-L-methionine <=> 2-Polyprenyl-6-methoxyphenol + S-Adenosyl-L-homocysteine (R08769, EC 2.1.1.222). Catalysed by 2-polyprenyl-6-hydroxyphenyl methylase / 3-demethylubiquinone-9 3-methyltransferase: ubiG (ACM0P6_03555).
6. 2-Polyprenyl-6-methoxyphenol <=> 2-Methoxy-6-all-trans-polyprenyl-1,4-benzoquinol. 2-Polyprenyl-6-methoxyphenol + Oxygen <=> 2-Methoxy-6-all-trans-polyprenyl-1,4-benzoquinol + H2O (R12658, EC 1.14.13.-). Catalysed by 2-octaprenyl-6-methoxyphenol hydroxylase: ACM0P6_11840.
7. 2-Methoxy-6-all-trans-polyprenyl-1,4-benzoquinol <=> 5-Methoxy-2-methyl-3-(all-trans-polyprenyl)benzene-1,4-diol. S-Adenosyl-L-methionine + 2-Methoxy-6-all-trans-polyprenyl-1,4-benzoquinol <=> S-Adenosyl-L-homocysteine + 5-Methoxy-2-methyl-3-(all-trans-polyprenyl)benzene-1,4-diol (R09737, EC 2.1.1.201). Catalysed by demethylmenaquinone methyltransferase / 2-methoxy-6-polyprenyl-1,4-benzoquinol methylase: ACM0P6_14035.
8. 5-Methoxy-2-methyl-3-(all-trans-polyprenyl)benzene-1,4-diol <=> 3-Demethylubiquinol. Reaction R12067. No gene is listed for this step.
9. 3-Demethylubiquinol <=> Ubiquinol. S-Adenosyl-L-methionine + 3-Demethylubiquinol <=> S-Adenosyl-L-homocysteine + Ubiquinol (R12657, EC 2.1.1.64). Catalysed by 2-polyprenyl-6-hydroxyphenyl methylase / 3-demethylubiquinone-9 3-methyltransferase: ubiG.

[Reaction sequence 14 (genes listed for only part of it)]
1. D-Glucose 1-phosphate <=> ADP-glucose. Reaction R00948. No gene is listed for this step.
2. ADP-glucose <=> Amylose. ADP-glucose + Amylose <=> ADP + Amylose (R02421, EC 2.4.1.21). Catalysed by starch synthase: glgA (ACM0P6_01615).
3. Amylose <=> Starch (R02110, EC 2.4.1.18). Catalysed by 1,4-alpha-glucan branching enzyme: glgB (ACM0P6_01620).
4. Starch <=> Maltodextrin. Starch + n H2O <=> (n+1) Maltodextrin (R11261, EC 3.2.1.68). Catalysed by isoamylase: glgX (ACM0P6_01625).
5. Maltodextrin <=> 1-alpha-D-[(1->4)-alpha-D-Glucosyl](n-1)-alpha-D-glucopyranoside (R01824, EC 5.4.99.15). Catalysed by (1->4)-alpha-D-glucan 1-alpha-D-glucosylmutase: treY (ACM0P6_01640).
6. 1-alpha-D-[(1->4)-alpha-D-Glucosyl](n-1)-alpha-D-glucopyranoside <=> alpha,alpha-Trehalose. 1-alpha-D-[(1->4)-alpha-D-Glucosyl](n-1)-alpha-D-glucopyranoside + H2O <=> alpha,alpha-Trehalose + Maltodextrin (R11256, EC 3.2.1.141). Catalysed by maltooligosyltrehalose trehalohydrolase: treZ (ACM0P6_01630).

[Reaction sequence 15 (genes listed for only part of it)]
1. Ammonia <=> L-Glutamine. ATP + L-Glutamate + Ammonia <=> ADP + Orthophosphate + L-Glutamine (R00253, EC 6.3.1.2). Catalysed by glutamine synthetase: glnA (ACM0P6_11070), ACM0P6_15575.
2. L-Glutamine <=> Carbamoyl phosphate. 2 ATP + L-Glutamine + HCO3- + H2O <=> 2 ADP + Orthophosphate + L-Glutamate + Carbamoyl phosphate (R00575, EC 6.3.5.5). Catalysed by carbamoyl-phosphate synthase large subunit: carB (ACM0P6_05880); carbamoyl-phosphate synthase small subunit: carA (ACM0P6_05875).
3. Carbamoyl phosphate <=> L-Citrulline. Carbamoyl phosphate + L-Ornithine <=> Orthophosphate + L-Citrulline (R01398, EC 2.1.3.3). Catalysed by ornithine carbamoyltransferase: argF (ACM0P6_07300).
4. L-Citrulline <=> N-(L-Arginino)succinate. ATP + L-Citrulline + L-Aspartate <=> AMP + Diphosphate + N-(L-Arginino)succinate (R01954, EC 6.3.4.5). Catalysed by argininosuccinate synthase: ACM0P6_03800.
5. N-(L-Arginino)succinate <=> L-Arginine. N-(L-Arginino)succinate <=> Fumarate + L-Arginine (R01086, EC 4.3.2.1). Catalysed by argininosuccinate lyase: argH (ACM0P6_00085).
6. L-Arginine <=> CO2 + Ammonia. Reaction R13308. No gene is listed for this step.

[Reaction sequence 16 (genes listed for only part of it)]
1. L-Valine <=> 3-Methyl-2-oxobutanoic acid. Reaction R01214 (ACM0P6_09510, ACM0P6_10475), as in step 5 of reaction sequence 1.
2. 3-Methyl-2-oxobutanoic acid <=> 2-Dehydropantoate. 5,10-Methylenetetrahydrofolate + 3-Methyl-2-oxobutanoic acid + H2O <=> Tetrahydrofolate + 2-Dehydropantoate (R01226, EC 2.1.2.11). Catalysed by 3-methyl-2-oxobutanoate hydroxymethyltransferase: panB (ACM0P6_08725).
3. 2-Dehydropantoate <=> (R)-Pantoate. (R)-Pantoate + NADP+ <=> 2-Dehydropantoate + NADPH + H+ (R02472, EC 1.1.1.169). Catalysed by 2-dehydropantoate 2-reductase: ACM0P6_06815, ACM0P6_15940.
4. New starting compound: L-Aspartate <=> beta-Alanine. Reaction R00489. No gene is listed for this step.
5. (R)-Pantoate + beta-Alanine <=> Pantothenate. ATP + (R)-Pantoate + beta-Alanine <=> AMP + Diphosphate + Pantothenate (R02473, EC 6.3.2.1). Catalysed by pantoate--beta-alanine ligase: panC (ACM0P6_08315).

[Reaction sequence 17]
1. Chorismate <=> Prephenate (R01715, EC 5.4.99.5). Catalysed by chorismate mutase: ACM0P6_03900.
2. Prephenate <=> Phenylpyruvate. Prephenate <=> Phenylpyruvate + H2O + CO2 (R01373, EC 4.2.1.51). Catalysed by prephenate dehydratase: ACM0P6_03195.
3. Phenylpyruvate <=> L-Phenylalanine. L-Phenylalanine + 2-Oxoglutarate <=> Phenylpyruvate + L-Glutamate (R00694, EC 2.6.1.1, 2.6.1.9). Catalysed by aspartate aminotransferase: ACM0P6_00390, ACM0P6_00655, ACM0P6_05590, ACM0P6_05595; histidinol-phosphate aminotransferase: hisC.

[Reaction sequence 18 (genes listed for only part of it)]
1. Dimethylallyl diphosphate + Isopentenyl diphosphate <=> Geranyl diphosphate. Dimethylallyl diphosphate + Isopentenyl diphosphate <=> Diphosphate + Geranyl diphosphate (R01658, EC 2.5.1.1). Catalysed by farnesyl diphosphate synthase: ACM0P6_03780.
2. Geranyl diphosphate + Isopentenyl diphosphate <=> trans,trans-Farnesyl diphosphate. Geranyl diphosphate + Isopentenyl diphosphate <=> Diphosphate + trans,trans-Farnesyl diphosphate (R02003, EC 2.5.1.10). Catalysed by farnesyl diphosphate synthase: ACM0P6_03780.
3. trans,trans-Farnesyl diphosphate + Isopentenyl diphosphate <=> Geranylgeranyl diphosphate. Reaction R02061. No gene is listed for this step.

[Further reactions]
Geranylgeranyl diphosphate <=> Prephytoene diphosphate. 2 Geranylgeranyl diphosphate <=> Diphosphate + Prephytoene diphosphate (R02065, EC 2.5.1.32). Catalysed by 15-cis-phytoene synthase: ACM0P6_12630.
Prephytoene diphosphate <=> 15-cis-Phytoene. Prephytoene diphosphate <=> Diphosphate + 15-cis-Phytoene (R04218, EC 2.5.1.32). Catalysed by 15-cis-phytoene synthase: ACM0P6_12630.
2-Phosphoglycolate <=> Glycolate. 2-Phosphoglycolate + H2O <=> Glycolate + Orthophosphate (R01334, EC 3.1.3.18). Catalysed by phosphoglycolate phosphatase: ACM0P6_00025, ACM0P6_13355.
Hydrogen peroxide <=> Oxygen. 2 Hydrogen peroxide <=> Oxygen + 2 H2O (R00009, EC 1.11.1.6). Catalysed by catalase: ACM0P6_01320, ACM0P6_15895.
Glycine <=> L-Serine. 5,10-Methylenetetrahydrofolate + Glycine + H2O <=> Tetrahydrofolate + L-Serine (R00945, EC 2.1.2.1). Catalysed by glycine hydroxymethyltransferase: glyA (ACM0P6_03385).
Hydroxypyruvate <=> D-Glycerate. D-Glycerate + NAD+ <=> Hydroxypyruvate + NADH + H+ (R01388, EC 1.1.1.81). Catalysed by glyoxylate/hydroxypyruvate reductase: ACM0P6_06880, ACM0P6_13930, ACM0P6_15675.
Hydroxypyruvate <=> D-Glycerate. D-Glycerate + NADP+ <=> Hydroxypyruvate + NADPH + H+ (R01392, EC 1.1.1.79, 1.1.1.81). Catalysed by glyoxylate/hydroxypyruvate reductase: ACM0P6_06880, ACM0P6_13930, ACM0P6_15675.
Glycine <=> Ammonia. Glycine + Tetrahydrofolate + NAD+ <=> 5,10-Methylenetetrahydrofolate + Ammonia + CO2 + NADH + H+ (R01221, EC 1.4.1.27). Catalysed by glycine cleavage system P protein (glycine dehydrogenase): gcvP (ACM0P6_12030); dihydrolipoyl dehydrogenase: lpdA (ACM0P6_04430), lpdA (ACM0P6_10360); glycine cleavage system T protein (aminomethyltransferase): gcvT (ACM0P6_12020); glycine cleavage system H protein: gcvH (ACM0P6_12025).
Demethylmenaquinol <=> Menaquinol. Demethylmenaquinol + S-Adenosyl-L-methionine <=> Menaquinol + S-Adenosyl-L-homocysteine (R09736, EC 2.1.1.163). Catalysed by demethylmenaquinone methyltransferase / 2-methoxy-6-polyprenyl-1,4-benzoquinol methylase: ACM0P6_14035.
D-Fructose 6-phosphate <=> D-Mannose 6-phosphate. D-Mannose 6-phosphate <=> D-Fructose 6-phosphate (R00772, EC 5.3.1.8). Catalysed by mannose-1-phosphate guanylyltransferase / mannose-6-phosphate isomerase: ACM0P6_11585, ACM0P6_13855.
D-Mannose 6-phosphate <=> D-Mannose 1-phosphate (R01818, EC 5.4.2.8). Catalysed by phosphomannomutase: pgmG (ACM0P6_03290), ACM0P6_04525.
D-Mannose 1-phosphate <=> GDP-mannose. GTP + D-Mannose 1-phosphate <=> Diphosphate + GDP-mannose (R00885, EC 2.7.7.13). Catalysed by mannose-1-phosphate guanylyltransferase / mannose-6-phosphate isomerase: ACM0P6_11585, ACM0P6_13855.
Glycine <=> 5-Aminolevulinate. Succinyl-CoA + Glycine <=> 5-Aminolevulinate + CoA + CO2 (R00830, EC 2.3.1.37). Catalysed by 5-aminolevulinate synthase: hemA (ACM0P6_12125).
Anthraniloyl-CoA <=> 2-Methylquinolin-4-ol. Anthraniloyl-CoA + 2 Malonyl-CoA <=> 2-Methylquinolin-4-ol + 3 CO2 + 3 CoA (R12049, EC 2.3.1.-). Catalysed by acyl carrier protein: ACM0P6_00205, ACM0P6_00275, ACM0P6_08620.
Indoleglycerol phosphate <=> Indole. Indoleglycerol phosphate <=> Indole + D-Glyceraldehyde 3-phosphate (R02340, EC 4.2.1.20). Catalysed by tryptophan synthase alpha chain: trpA; tryptophan synthase beta chain: trpB.
L-Methionine <=> S-Adenosyl-L-methionine. Orthophosphate + Diphosphate + S-Adenosyl-L-methionine <=> ATP + L-Methionine + H2O (R00177, EC 2.5.1.6). Catalysed by S-adenosylmethionine synthetase: metK (ACM0P6_09710).
L-Tryptophan <=> Tryptamine. L-Tryptophan <=> Tryptamine + CO2 (R00685, EC 4.1.1.105, 4.1.1.28). Catalysed by aromatic-L-amino-acid/L-tryptophan decarboxylase: ACM0P6_03245.
Acetyl-CoA + Oxaloacetate <=> Citrate. Citrate + CoA <=> Acetyl-CoA + H2O + Oxaloacetate (R00351, EC 2.3.3.1). Catalysed by citrate synthase: gltA (ACM0P6_03910).
Citrate <=> cis-Aconitate. Citrate <=> cis-Aconitate + H2O (R01325, EC 4.2.1.3). Catalysed by aconitate hydratase A / 2-methylisocitrate dehydratase: acnA (ACM0P6_10105).
cis-Aconitate <=> Isocitrate. Isocitrate <=> cis-Aconitate + H2O (R01900, EC 4.2.1.3). Catalysed by aconitate hydratase A / 2-methylisocitrate dehydratase: acnA.
L-Serine <=> O-Acetyl-L-serine. L-Serine + Acetyl-CoA <=> O-Acetyl-L-serine + CoA (R00586, EC 2.3.1.30). Catalysed by serine O-acetyltransferase: cysE (ACM0P6_11845).
L-Arogenate <=> L-Tyrosine. L-Arogenate + NAD+ <=> L-Tyrosine + CO2 + NADH + H+ (R00732, EC 1.3.1.43). Catalysed by cyclohexadieny/prephenate dehydrogenase: ACM0P6_09300.
L-Arogenate <=> L-Phenylalanine. L-Arogenate <=> L-Phenylalanine + H2O + CO2 (R00691, EC 4.2.1.51). Catalysed by prephenate dehydratase: ACM0P6_03195.
L-Glutamate + L-Cysteine => gamma-L-Glutamyl-L-cysteine. ATP + L-Glutamate + L-Cysteine <=> ADP + Orthophosphate + gamma-L-Glutamyl-L-cysteine (R00894, EC 6.3.2.2). Catalysed by glutamate---cysteine ligase: ACM0P6_03640.
trans,trans-Farnesyl diphosphate <=> di-trans,poly-cis-Undecaprenyl diphosphate. trans,trans-Farnesyl diphosphate + 8 Isopentenyl diphosphate <=> di-trans,poly-cis-Undecaprenyl diphosphate + 8 Diphosphate (R06447, EC 2.5.1.31). Catalysed by undecaprenyl diphosphate synthase: uppS (ACM0P6_12700).
trans,trans-Farnesyl diphosphate <=> all-trans-Octaprenyl diphosphate. trans,trans-Farnesyl diphosphate + 5 Isopentenyl diphosphate <=> all-trans-Octaprenyl diphosphate + 5 Diphosphate (R09248, EC 2.5.1.90). Catalysed by octaprenyl-diphosphate synthase: ACM0P6_03930.
Acyl-carrier protein + Malonyl-CoA <=> Malonyl-[acyl-carrier protein]. Malonyl-CoA + Acyl-carrier protein <=> CoA + Malonyl-[acyl-carrier protein] (R01626, EC 2.3.1.39). Catalysed by [acyl-carrier-protein] S-malonyltransferase: fabD (ACM0P6_00195).

This pathway is Biosynthesis of secondary metabolites - Komagataeibacter sucrofermentans.
KEGG pathway ksu01110
Class: Pathway map
